Cardiolipin Biosynthesis CL(14:0/18:0/18:1(9Z)/14:0) (SMP0274983)

Organism: Mus musculus
Category: Metabolite Pathway / Metabolic

Description:
Cardiolipin (CL) is an important component of the inner mitochondrial membrane where it constitutes about 20% of the total lipid composition. It is essential for the optimal function of numerous enzymes that are involved in mitochondrial energy metabolism (Wikipedia). Cardiolipin biosynthesis occurs mainly in the mitochondria, but there also exists an alternative synthesis route for CDP-diacylglycerol that takes place in the endoplasmic reticulum. This second route may supplement this pathway. All membrane-localized enzymes are coloured dark green in the image. First, dihydroxyacetone phosphate (or glycerone phosphate) from glycolysis is used by the cytosolic enzyme glycerol-3-phosphate dehydrogenase [NAD(+)] to synthesize sn-glycerol 3-phosphate. Second, the mitochondrial outer membrane enzyme glycerol-3-phosphate acyltransferase esterifies an acyl-group to the sn-1 position of sn-glycerol 3-phosphate to form 1-acyl-sn-glycerol 3-phosphate (lysophosphatidic acid or LPA). Third, the enzyme 1-acyl-sn-glycerol-3-phosphate acyltransferase converts LPA into phosphatidic acid (PA or 1,2-diacyl-sn-glycerol 3-phosphate) by esterifying an acyl-group to the sn-2 position of the glycerol backbone. PA is then transferred to the inner mitochondrial membrane to continue cardiolipin synthesis. Fourth, magnesium-dependent phosphatidate cytidylyltransferase catalyzes the conversion of PA into CDP-diacylglycerol. Fifth, CDP-diacylglycerol--glycerol-3-phosphate 3-phosphatidyltransferase synthesizes phosphatidylglycerophosphate (PGP). Sixth, phosphatidylglycerophosphatase and protein-tyrosine phosphatase dephosphorylates PGP to form phosphatidylglycerol (PG). Last, cardiolipin synthase catalyzes the synthesis of cardiolipin by transferring a phosphatidyl group from a second CDP-diacylglycerol to PG. It requires a divalent metal cation cofactor.

References:
PMID 3027100, PMID 3755721, PMID 3015943, PMID 1721057, PMID 16682971, PMID 16141072